# D-Amino acid metabolism - Mycobacterium tuberculosis CAS/NITR204
KEGG pathway mtuc00470
Organism: Mycobacterium tuberculosis CAS/NITR204 (Prokaryotes > Bacteria > Actinomycetota > Mycobacterium)
Projected from a reference pathway through KEGG orthologs, so not all of it need apply to this organism.
Class: Metabolism > Metabolism of other amino acids

[Reactions]
  cis-4-Hydroxy-D-proline => 1-Pyrroline-4-hydroxy-2-carboxylate. cis-4-Hydroxy-D-proline + Oxygen <=> 1-Pyrroline-4-hydroxy-2-carboxylate + Hydrogen peroxide (R04221, EC 1.4.3.3). Catalysed by D-amino-acid oxidase: J113_13175.
  D-Ornithine => 5-Amino-2-oxopentanoic acid. D-Ornithine + H2O + Oxygen <=> 5-Amino-2-oxopentanoic acid + Ammonia + Hydrogen peroxide (R02457, EC 1.4.3.3). Catalysed by D-amino-acid oxidase: J113_13175.
  D-Arginine => 5-Guanidino-2-oxopentanoate. D-Arginine + H2O + Oxygen <=> 5-Guanidino-2-oxopentanoate + Ammonia + Hydrogen peroxide (R02923, EC 1.4.3.3). Catalysed by D-amino-acid oxidase: J113_13175.
  L-Alanine <=> D-Alanine (R00401, EC 5.1.1.1). Catalysed by alanine racemase: alr (J113_23960).
  D-Alanine => D-Alanyl-D-alanine. ATP + 2 D-Alanine <=> ADP + Orthophosphate + D-Alanyl-D-alanine (R01150, EC 6.3.2.4). Catalysed by D-alanine-D-alanine ligase: ddl (J113_20780).
  D-Glutamine => D-Glutamate. D-Glutamine + H2O <=> D-Glutamate + Ammonia (R01579, EC 3.5.1.2). Catalysed by phosphoribosylformylglycinamidine synthase subunit PurQ / glutaminase: J113_05550.
  L-Glutamate <=> D-Glutamate (R00260, EC 5.1.1.3). Catalysed by glutamate racemase: J113_09315.
  D-Proline => 1-Pyrroline-2-carboxylate. D-Proline + Oxygen <=> 1-Pyrroline-2-carboxylate + Hydrogen peroxide (R02894, EC 1.4.3.3). Catalysed by D-amino-acid oxidase: J113_13175.
  meso-2,6-Diaminoheptanedioate => L-Lysine. meso-2,6-Diaminoheptanedioate <=> L-Lysine + CO2 (R00451, EC 4.1.1.20). Catalysed by diaminopimelate decarboxylase: J113_09030.
